CoA synthesis in Escherichia coli NCCP15658
Subsystem of AGORA2 Escherichia coli NCCP15658, a genome-scale metabolic model of Escherichia coli NCCP15658, version 2.01. It holds 13 reactions and 11 genes.

1. ATP:Pantothenate 4-Phosphotransferase (r0578), EC 2.7.1.33
   ATP + pantetheine <-> ADP + H+ + Pantetheine 4-phosphate  (cytosol)
   Genes: 1169862.3.4931_7.peg
   MetaNetX MNXR5843

2. Phosphopantetheine Adenylyltransferase (Ec 2.7.7.3) (PTPAT)
   ATP + H+ + Pantetheine 4-phosphate -> Dephospho-CoA + Diphosphate  (cytosol)
   Genes: 1169862.3.4529_15.peg
   MetaNetX MNXR4514

3. Dephospho Coenzyme A Kinase (DPCOAK), EC 2.7.1.24
   ATP + Dephospho-CoA -> ADP + CoA + H+  (cytosol)
   Genes: 1169862.3.104_12.peg
   Rhea 18248; KEGG R00130; MetaNetX MNXR97762

4. 2 dehydropantoate formaldehyde lyase 3 methyl 2 oxobutanoate forming (2DHPL)
   2-Dehydropantoate <-> 3-methyl-2-oxobutanoate + formaldehyde  (cytosol)
   Genes: WAI_RS0124565
   MetaNetX MNXR7147

5. 3-methyl-2-oxobutanoate hydroxymethyltransferase (MOHMT), EC 2.1.2.11
   3-methyl-2-oxobutanoate + H2O + 5,10-Methylenetetrahydrofolate -> 2-Dehydropantoate + 5,6,7,8-Tetrahydrofolate  (cytosol)
   Genes: 1169862.3.136.peg
   MetaNetX MNXR3626

6. 2-dehydropantoate 2-reductase (DPR), EC 1.1.1.169
   2-Dehydropantoate + H+ + NADPH -> NADP+ + (R)-Pantoate  (cytosol)
   Genes: 1169862.3.481.peg

7. pantothenate synthase (PANTS), EC 6.3.2.1
   beta-alanine + ATP + (R)-Pantoate -> AMP + H+ + (R)-Pantothenate + Diphosphate  (cytosol)
   Genes: 1169862.3.135.peg
   MetaNetX MNXR4088

8. Pantothenate Kinase (PNTK), EC 2.7.1.33
   ATP + (R)-Pantothenate -> D-4-Phosphopantothenate + ADP + H+  (cytosol)
   Genes: 1169862.3.4931_7.peg
   Rhea 16376; KEGG R03018; MetaNetX MNXR103050

9. Phosphopantothenate-Cysteine Ligase (PPNCL3), EC 6.3.2.-, 6.3.2.5
   D-4-Phosphopantothenate + ATP + L-cysteine -> N-((R)-4-Phosphopantothenoyl)-L-cysteine + AMP + H+ + Diphosphate  (cytosol)
   Genes: WAI_RS0122305
   Rhea 25159; KEGG R04230; MetaNetX MNXR103120

10. Phosphopantothenoylcysteine Decarboxylase (PPCDC), EC 4.1.1.36
   N-((R)-4-Phosphopantothenoyl)-L-cysteine + H+ -> CO2 + Pantetheine 4-phosphate  (cytosol)
   Genes: 1169862.3.4534.peg
   Rhea 16796; KEGG R03269; MetaNetX MNXR103098

11. (R)-4-Phosphopantothenate:L-Cysteine Ligase Ec:6.3.2.5 (r0671)
   D-4-Phosphopantothenate + CTP + L-cysteine -> N-((R)-4-Phosphopantothenoyl)-L-cysteine + CMP + H+ + Diphosphate  (cytosol)
   Genes: 1169862.3.4534.peg
   MetaNetX MNXR4400

12. acyl-carrier protein synthase (ACPS1), EC 2.7.8.7
   apoprotein + CoA -> acyl carrier protein + H+ + adenosine 3,5-bismonophosphate(4-)  (cytosol)
   Genes: WAI_RS0116705
   MetaNetX MNXR81542

13. [acyl-carrier-protein] phosphodiesterase (ACPpds), EC 3.1.4.14
   acyl carrier protein + H2O -> apoprotein + H+ + Pantetheine 4-phosphate  (cytosol)
   Genes: WAI_RS0102270
   MetaNetX MNXR81549

Genes: WAI_RS0124565, WAI_RS0116705, WAI_RS0102270, 1169862.3.104_12.peg, 1169862.3.481.peg, 1169862.3.136.peg, 1169862.3.135.peg, 1169862.3.4931_7.peg, 1169862.3.4534.peg, WAI_RS0122305, 1169862.3.4529_15.peg